Valine, leucine and isoleucine biosynthesis in Arthrobacter luteolus
Subsystem of 98672.5 (emmamglass/ProbioticsAndWomensHealth), a genome-scale metabolic model of Arthrobacter luteolus. It holds 17 reactions and 14 genes.
The model file names no subsystems; reactions are grouped by the subsystem or pathway that their identifiers have in BiGG, VMH, KEGG or MetaCyc, so a group may be only a fragment of its pathway.
Identifiers like arth:C3B78_12265 are KEGG genes, often of other species, which seem to stand in for this genome's matching genes.

1. Dihydroxy-Acid Dehydratase (rxn27818_c), EC 4.2.1.9
   2,3-Dihydroxy-3-methylvalerate -> 3MOP + H2O  (cytosol)
   Genes: arth:C3B78_12265

2. Valine--Pyruvate Aminotransferase (rxn29946_c), EC 2.6.1.66
   L-Valine + Pyruvate <-> L-Alanine + 3-Methyl-2-oxobutanoate  (cytosol)
   Genes: arw:MB46_12685 or arq:BWQ92_13570

3. 2-Isopropylmalate Synthase (rxn30151_c), EC 2.3.3.13, 4.1.3.12
   H2O + Acetyl-CoA + 3-Methyl-2-oxobutanoate -> CoA + H+ + 2-Isopropylmalate  (cytosol)
   Genes: acry:AC20117_18940

4. Isopropylmalate Isomerase (rxn27543_c), EC 4.2.1.33
   2-Isopropylmalate <-> 2-Isopropylmaleate + H2O  (cytosol)
   Genes: acry:AC20117_20275 or arth:C3B78_12150

5. Isopropylmalate Isomerase (rxn33015_c), EC 4.2.1.33
   3-Isopropylmalate <-> H2O + 2-Isopropylmaleate  (cytosol)
   Genes: acry:AC20117_20275 or arth:C3B78_12150

6. (S)-2-acetolactate pyruvate-lyase (carboxylating) (rxn30334_c), EC 2.2.1.6, 4.1.3.18
   2 Pyruvate + H+ -> CO2 + (2S)-2-hydroxy-2-methyl-3-oxobutanoate  (cytosol)
   Genes: req:REQ_09650 or acry:AC20117_20410 or glu:F0M17_05295 or acry:AC20117_12730 or acry:AC20117_11055 or acry:AC20117_20415

7. (R)-2,3-Dihydroxy-3-methylbutanoate:NADP+ oxidoreductase (isomerizing) (rxn35351_c), EC 1.1.1.86
   NADPH + H+ + (2S)-2-hydroxy-2-methyl-3-oxobutanoate <-> NADP + (2R)-2,3-dihydroxy-3-methylbutanoate  (cytosol)
   Genes: acry:AC20117_20405

8. (R)-2,3-Dihydroxy-3-methylbutanoate hydro-lyase (rxn35527_c), EC 4.2.1.9
   (2R)-2,3-dihydroxy-3-methylbutanoate -> 3-Methyl-2-oxobutanoate + H2O  (cytosol)
   Genes: arth:C3B78_12265

9. (S)-2-Acetolactate methylmutase (rxn32500_c), EC 1.1.1.86, 5.4.99.3
   (2S)-2-hydroxy-2-methyl-3-oxobutanoate <-> 2-Oxo-3-hydroxyisovalerate  (cytosol)
   Genes: acry:AC20117_20405

10. (R)-2,3-Dihydroxy-3-methylbutanoate:NADP+ oxidoreductase (rxn31783_c), EC 1.1.1.86
   NADP + 2,3-Dihydroxy-isovalerate <-> NADPH + H+ + 2-Oxo-3-hydroxyisovalerate  (cytosol)
   Genes: acry:AC20117_20405

11. (R)-2-Methylmalate Hydro-Lyase (rxn32196_c), EC 4.2.1.35
   D-Citramalate <-> H2O + Citraconate  (cytosol)
   Genes: acry:AC20117_20275 or arth:C3B78_12150

12. 2-methylmaleate hydratase (rxn33387_c)
   Citraconate + H2O <-> D-erythro-3-Methylmalate  (cytosol)
   Genes: acry:AC20117_20275 or arth:C3B78_12150

13. (2R,3S)-3-methylmalate:NAD+ oxidoreductase (rxn32091_c), EC 1.1.1.85
   NAD + D-erythro-3-Methylmalate -> NADH + CO2 + 2-Oxobutyrate  (cytosol)
   Genes: acry:AC20117_20350

14. Acetolactate Synthase (rxn27667_c), EC 2.2.1.6
   Pyruvate + H+ + 2-Oxobutyrate <-> CO2 + 2-Aceto-2-hydroxybutanoate  (cytosol)
   Genes: req:REQ_09650 or acry:AC20117_20410 or glu:F0M17_05295 or acry:AC20117_12730 or acry:AC20117_11055 or acry:AC20117_20415

15. (S)-2-Aceto-2-hydroxybutanoate:NADP+ oxidoreductase (isomerizing) (rxn32798_c), EC 1.1.1.86, 5.4.99.3
   2-Aceto-2-hydroxybutanoate <-> (R)-3-Hydroxy-3-methyl-2-oxopentanoate  (cytosol)
   Genes: acry:AC20117_20405

16. (R)-2,3-Dihydroxy-3-methylpentanoate:NADP+ oxidoreductase (rxn31982_c), EC 1.1.1.86
   NADP + 2,3-Dihydroxy-3-methylvalerate <-> NADPH + H+ + (R)-3-Hydroxy-3-methyl-2-oxopentanoate  (cytosol)
   Genes: acry:AC20117_20405

17. (2R,3S)-3-isopropylmalate:NAD+ oxidoreductase (rxn37956_c), EC 1.1.1.85
   NAD + 3-Isopropylmalate <-> 2-isopropyl-3-oxosuccinate + NADH + H+  (cytosol)
   Genes: acry:AC20117_20350